Reactions with no subsystem in Lacticaseibacillus paracasei subsp. paracasei Lpp228 (part 2 of 2)
Subsystem of Lactobacillus paracasei subsp. paracasei Lpp228 (Tjmoutinho/Lactobacillus), a genome-scale metabolic model of Lacticaseibacillus paracasei subsp. paracasei Lpp228. It holds 295 reactions and 226 genes.

150. rxn03185, EC 2.4.99.8
   CMP-N-acetylneuraminate + GD1a <-> CMP + H+ + GT1b  (cytosol)
   Genes: 1256205_._3_._peg_._1614

151. rxn06759, EC 2.4.99.8
   CMP-N-acetylneuraminate + GM1 <-> CMP + H+ + GD1b  (cytosol)
   Genes: 1256205_._3_._peg_._1614

152. ATP:nucleoside-phosphate phosphotransferase, EC 2.7.4.4
   ATP + Nucleoside phosphate <-> ADP + NDP  (cytosol)
   Genes: 1256205_._3_._peg_._1606

153. myristoyl-lipoteichoic acid synthesis (n=24), unlinked, D-alanine substituted
   24 ATP + 24 D-Alanine + Myristoyllipoteichoic acid (n=24), linked, unsubstituted -> 24 PPi + 24 AMP + 50 H+ + Myristoyllipoteichoic acid (n=24), linked, D-alanine substituted  (cytosol)
   Genes: 1256205_._3_._peg_._1457

154. diacylglycerol kinase (n-C14:1), EC 2.7.1.107
   ATP + 1,2-Diacyl-sn-glycerol ditetradec-7-enoyl <-> ADP + 1,2-ditetradec-7-enoyl-sn-glycerol 3-phosphate  (cytosol)
   Genes: 1256205_._3_._peg_._1586

155. CDP-diacylglycerol synthetase (n-C14:1), EC 2.7.7.41
   CTP + 1,2-ditetradec-7-enoyl-sn-glycerol 3-phosphate <-> PPi + H+ + CDP-1,2-ditetradec-7-enoylglycerol  (cytosol)
   Genes: 1256205_._3_._peg_._2586

156. O3-acetyl-L-serine:thiosulfate 2-amino-2-carboxyethyltransferase (reducing, L-cysteine-forming), EC 2.5.1.47, 2.5.1.49
   H2S2O3 + O-Acetyl-L-serine + trdrd -> Acetate + H+ + Sulfite + L-Cysteine + trdox  (cytosol)
   Genes: 1256205_._3_._peg_._10

157. citrate oxaloacetate-lyase (forming acetate from the pro-S carboxymethyl group of citrate), EC 4.1.3.6
   Citrate <-> Acetate + Oxaloacetate  (cytosol)
   Genes: 1256205_._3_._peg_._2489 or 1256205_._3_._peg_._2490 or 1256205_._3_._peg_._2488

158. rxn02687, EC 1.1.1.379, 1.2.1.-
   NAD + (R)-Mandelate <-> NADH + H+ + Benzoylformate  (cytosol)
   Genes: 1256205_._3_._peg_._425

159. 4-methyl-pentanoyl-ACP:malonyl-[acyl-carrier-protein] C-acyltransferase (decarboxylating), EC 2.3.1.0
   Malonyl-acyl-carrierprotein- + 4-methyl-pentanoyl-ACP -> CO2 + ACP + 6-methyl-3-oxo-heptanoyl-ACP  (cytosol)
   Genes: 1256205_._3_._peg_._2008 and 1256205_._3_._peg_._2013

160. ATP:sedoheptulose 1-phosphotransferase, EC 2.7.1.3
   ATP + Volemulose <-> ADP + Sedoheptulose 1-phosphate  (cytosol)
   Genes: 1256205_._3_._peg_._2087

161. reduced-riboflavin:NAD+ oxidoreductase, EC 1.5.1.30, 1.5.1.41
   NADH + 2 H+ + Riboflavin <-> NAD + Reduced riboflavin  (cytosol)
   Genes: 1256205_._3_._peg_._1617

162. 2-Acetolactate carboxy-lyase, EC 4.1.1.5
   H+ + ALCTT -> CO2 + ACTN  (cytosol)
   Genes: 1256205_._3_._peg_._1814

163. NAD kinase (dTTP), EC 2.7.1.23
   NAD + TTP <-> NADP + H+ + dTDP  (cytosol)
   Genes: 1256205_._3_._peg_._1915

164. methionyl aminopeptidase
   H2O + gly-pro-L -> Glycine + L-Proline  (cytosol)
   Genes: 1256205_._3_._peg_._2353 or (1256205_._3_._peg_._1622 or 1256205_._3_._peg_._754)

165. FACOAL150(anteiso), EC 6.2.1.3
   ATP + CoA + fa4 -> PPi + AMP + fa4coa  (cytosol)
   Genes: 1256205_._3_._peg_._547

166. lactate oxidation, EC 1.1.2.3
   L-Lactate + Ubiquinone-8 -> Pyruvate + Ubiquinol-8  (cytosol)
   Genes: 1256205_._3_._peg_._1026 or 1256205_._3_._peg_._1782 or 1256205_._3_._peg_._2457 or 1256205_._3_._peg_._796

167. 2-Acetolactate pyruvate-lyase (carboxylating), EC 2.2.1.6
   TPP + ALCTT <-> Pyruvate + 2-Hydroxyethyl-ThPP  (cytosol)
   Genes: 1256205_._3_._peg_._1813

168. 6-methyl-heptanoyl-ACP:malonyl-[acyl-carrier-protein] C-acyltransferase (decarboxylating), EC 2.3.1.0
   Malonyl-acyl-carrierprotein- + 6-methyl-heptanoyl-ACP -> CO2 + ACP + 8-methyl-3-oxo-nonanoyl-ACP  (cytosol)
   Genes: 1256205_._3_._peg_._2008 and 1256205_._3_._peg_._2013

169. isopentadecanoyl-Diacylglycerol kinase, EC 2.7.1.107
   ATP + 1,2-Diisopentadecanoyl-sn-glycerol <-> ADP + 1,2-diisopentadecanoyl-sn-glycerol 3-phosphate  (cytosol)
   Genes: 1256205_._3_._peg_._1586

170. isopentadecanoyl-phosphatidate cytidylyltransferase, EC 2.7.7.41
   CTP + 1,2-diisopentadecanoyl-sn-glycerol 3-phosphate <-> PPi + H+ + CDP-1,2-diisopentadecanoylglycerol  (cytosol)
   Genes: 1256205_._3_._peg_._2586

171. Biuret amidohydrolase, EC 3.5.1.84
   H2O + H+ + Biuret <-> CO2 + NH3 + Urea  (cytosol)
   Genes: 1256205_._3_._peg_._2216

172. D-ribose aldose-ketose-isomerase, EC 5.3.1.20
   D-Ribose <-> D-Ribulose  (cytosol)
   Genes: 1256205_._3_._peg_._450

173. diacylglycerol kinase (n-C18:1), EC 2.7.1.107
   ATP + 1,2-Diacyl-sn-glycerol dioctadec-11-enoyl <-> ADP + 1,2-dioctadec-11-enoyl-sn-glycerol 3-phosphate  (cytosol)
   Genes: 1256205_._3_._peg_._1586

174. CDP-diacylglycerol synthetase (n-C18:1), EC 2.7.7.41
   CTP + 1,2-dioctadec-11-enoyl-sn-glycerol 3-phosphate <-> PPi + H+ + CDP-1,2-dioctadec-11-enoylglycerol  (cytosol)
   Genes: 1256205_._3_._peg_._2586

175. diacylglycerol kinase (n-C16:0), EC 2.7.1.107
   ATP + 1,2-Diacyl-sn-glycerol dihexadecanoyl <-> ADP + 1,2-dihexadecanoyl-sn-glycerol 3-phosphate  (cytosol)
   Genes: 1256205_._3_._peg_._1586

176. CDP-diacylglycerol synthetase (n-C16:0), EC 2.7.7.41
   CTP + 1,2-dihexadecanoyl-sn-glycerol 3-phosphate <-> PPi + H+ + CDP-1,2-dihexadecanoylglycerol  (cytosol)
   Genes: 1256205_._3_._peg_._2586

177. isopentadecanoyl-lipoteichoic acid synthesis (n=24), unlinked, D-alanine substituted
   24 ATP + 24 D-Alanine + Isopentadecanoyllipoteichoic acid (n=24), linked, unsubstituted -> 24 PPi + 24 AMP + 48 H+ + Isopentadecanoyllipoteichoic acid (n=24), linked, D-alanine substituted  (cytosol)
   Genes: 1256205_._3_._peg_._1457

178. Undecaprenyl-diphospho-N-acetylmuramoyl-(N-acetylglucosamine)-, EC 6.3.1.2
   ATP + NH3 + Undecaprenyl-diphospho-N-acetylmuramoyl-(N-acetylglucosamine)-L-alanyl-D-glutamyl-L-lysyl-D-alanyl-D-alanine -> ADP + Phosphate + H+ + Undecaprenyl-diphospho-N-acetylmuramoyl-(N-acetylglucosamine)-L-alanyl-D-glutaminyl-L-lysyl-D-alanyl-D-alanine  (cytosol)
   Genes: 1256205_._3_._peg_._2882

179. guanylate kinase (GMP:dATP)
   H+ + dATP + GMP <-> GDP + dADP  (cytosol)
   Genes: 1256205_._3_._peg_._1606

180. rxn03282, EC 1.1.1.1
   NAD + 5beta-Cholestane-3alpha,7alpha,26-triol <-> NADH + H+ + 3alpha,7alpha-Dihydroxy-5beta-cholestan-26-al  (cytosol)
   Genes: 1256205_._3_._peg_._1203 or 1256205_._3_._peg_._1245 or 1256205_._3_._peg_._2077

181. Isomaltose 6-alpha-D-glucanohydrolase, EC 3.2.1.10
   H2O + Brachiose -> 2 D-Glucose  (cytosol)
   Genes: 1256205_._3_._peg_._1058

182. RNA transcription
   -> RNA transcription  (cytosol)
   Genes: 1256205_._3_._peg_._1343 and 1256205_._3_._peg_._1576 and 1256205_._3_._peg_._1722 and 1256205_._3_._peg_._2107 and 1256205_._3_._peg_._249 and 1256205_._3_._peg_._250 and 1256205_._3_._peg_._488 and 1256205_._3_._peg_._489 and 1256205_._3_._peg_._523

183. N-Methylhexanamide amidohydrolase, EC 3.5.1.39
   H2O + N-Methylhexanamide <-> Methanamine + Hexanoate  (cytosol)
   Genes: 1256205_._3_._peg_._2784

184. ATP:[protein]-L-tyrosine O-phosphotransferase (receptor-type), EC 2.7.10.1, 2.7.10.2, 2.7.12.1
   ATP + Protein tyrosine <-> ADP + Protein tyrosine phosphate  (cytosol)
   Genes: 1256205_._3_._peg_._2754

185. alpha-D-Hexose 1-phosphate 1,6-phosphomutase, EC 5.4.2.2
   alpha-D-Hexose 1-phosphate <-> alpha-D-Hexose 6-phosphate  (cytosol)
   Genes: 1256205_._3_._peg_._1061

186. Acetyl-CoA:maltose O-acetyltransferase, EC 2.3.1.79
   Acetyl-CoA + Maltose -> CoA + Acetyl-maltose  (cytosol)
   Genes: 1256205_._3_._peg_._2198

187. isotetradecanoyl-lipoteichoic acid synthesis (n=24), unlinked, D-alanine substituted
   24 ATP + 24 D-Alanine + Isotetradecanoyllipoteichoic acid (n=24), linked, unsubstituted -> 24 PPi + 24 AMP + 48 H+ + Isotetradecanoyllipoteichoic acid (n=24), linked, D-alanine substituted  (cytosol)
   Genes: 1256205_._3_._peg_._1457

188. aminopeptidase, EC 3.4.13.18
   H2O + Ala-Leu -> L-Alanine + L-Leucine  (cytosol)
   Genes: 1256205_._3_._peg_._2353 or (1256205_._3_._peg_._1622 or 1256205_._3_._peg_._754)

189. Secondary_alcohol:NAD+ oxidoreductase, EC 1.1.1.1
   NAD + Secondary alcohol <-> NADH + H+ + Ketone  (cytosol)
   Genes: 1256205_._3_._peg_._1203 or 1256205_._3_._peg_._1245 or 1256205_._3_._peg_._2077

190. myristoyl-lipoteichoic acid synthesis (n=24), linked, glucose substituted, EC 2.4.1.52
   24 UDP-glucose + Myristoyllipoteichoic acid (n=24), linked, unsubstituted <-> 24 UDP + Myristoyllipoteichoic acid (n=24), linked, glucose substituted  (cytosol)
   Genes: 1256205_._3_._peg_._1937 or 1256205_._3_._peg_._1938 or 1256205_._3_._peg_._1939

191. FACOAL170(anteiso), EC 6.2.1.3
   ATP + CoA + fa12 -> PPi + AMP + fa12coa  (cytosol)
   Genes: 1256205_._3_._peg_._547

192. Protein biosynthesis
   -> Protein biosynthesis  (cytosol)
   Genes: (1256205_._3_._peg_._1442 or 1256205_._3_._peg_._1443) and (1256205_._3_._peg_._1908 or 1256205_._3_._peg_._571) and (1256205_._3_._peg_._1965 or 1256205_._3_._peg_._1966) and (1256205_._3_._peg_._2345 or 1256205_._3_._peg_._2346) and (1256205_._3_._peg_._2406 or 1256205_._3_._peg_._2407) and (1256205_._3_._peg_._2932 or 1256205_._3_._peg_._2933) and (1256205_._3_._peg_._713 or 1256205_._3_._peg_._714) and 1256205_._3_._peg_._1129 and 1256205_._3_._peg_._1137 and 1256205_._3_._peg_._1298 and 1256205_._3_._peg_._1299 and 1256205_._3_._peg_._1304 and 1256205_._3_._peg_._1344 and 1256205_._3_._peg_._1354 and 1256205_._3_._peg_._1356 and 1256205_._3_._peg_._1474 and 1256205_._3_._peg_._1475 and 1256205_._3_._peg_._1579 and 1256205_._3_._peg_._1580 and 1256205_._3_._peg_._1591 and 1256205_._3_._peg_._1596 and 1256205_._3_._peg_._1602 and 1256205_._3_._peg_._1623 and 1256205_._3_._peg_._1625 and 1256205_._3_._peg_._1778 and 1256205_._3_._peg_._1807 and 1256205_._3_._peg_._1819 and 1256205_._3_._peg_._1930 and 1256205_._3_._peg_._2026 and 1256205_._3_._peg_._2243 and 1256205_._3_._peg_._2334 and 1256205_._3_._peg_._2408 and 1256205_._3_._peg_._2498 and 1256205_._3_._peg_._2502 and 1256205_._3_._peg_._2563 and 1256205_._3_._peg_._2588 and 1256205_._3_._peg_._2674 and 1256205_._3_._peg_._2821 and 1256205_._3_._peg_._2919 and 1256205_._3_._peg_._2945 and 1256205_._3_._peg_._2994 and 1256205_._3_._peg_._417 and 1256205_._3_._peg_._492 and 1256205_._3_._peg_._493 and 1256205_._3_._peg_._498 and 1256205_._3_._peg_._499 and 1256205_._3_._peg_._500 and 1256205_._3_._peg_._501 and 1256205_._3_._peg_._502 and 1256205_._3_._peg_._503 and 1256205_._3_._peg_._504 and 1256205_._3_._peg_._505 and 1256205_._3_._peg_._506 and 1256205_._3_._peg_._507 and 1256205_._3_._peg_._508 and 1256205_._3_._peg_._509 and 1256205_._3_._peg_._510 and 1256205_._3_._peg_._511 and 1256205_._3_._peg_._512 and 1256205_._3_._peg_._513 and 1256205_._3_._peg_._514 and 1256205_._3_._peg_._515 and 1256205_._3_._peg_._516 and 1256205_._3_._peg_._517 and 1256205_._3_._peg_._521 and 1256205_._3_._peg_._522 and 1256205_._3_._peg_._524 and 1256205_._3_._peg_._536 and 1256205_._3_._peg_._537 and 1256205_._3_._peg_._675 and 1256205_._3_._peg_._681 and 1256205_._3_._peg_._709 and 1256205_._3_._peg_._817

193. D-Mannitol-1-phosphate:NAD+ 5-oxidoreductase, EC 1.1.1.17
   NAD + D-mannitol-1-phosphate <-> NADH + H+ + D-fructose-6-phosphate  (cytosol)
   Genes: (1256205_._3_._peg_._110 or 1256205_._3_._peg_._338) or (1256205_._3_._peg_._110 or 1256205_._3_._peg_._338)

194. ITP:D-fructose-6-phosphate 1-phosphotransferase, EC 2.7.1.11
   ITP + D-fructose-6-phosphate <-> H+ + IDP + D-fructose-1,6-bisphosphate  (cytosol)
   Genes: 1256205_._3_._peg_._1398

195. UTP:D-fructose-6-phosphate 1-phosphotransferase, EC 2.7.1.11
   UTP + D-fructose-6-phosphate <-> UDP + H+ + D-fructose-1,6-bisphosphate  (cytosol)
   Genes: 1256205_._3_._peg_._1398

196. ADP:D-fructose-6-phosphate 1-phosphotransferase, EC 2.7.1.146
   ADP + D-fructose-6-phosphate <-> AMP + 2 H+ + D-fructose-1,6-bisphosphate  (cytosol)
   Genes: 1256205_._3_._peg_._2619

197. CTP:D-fructose-6-phosphate 1-phosphotransferase, EC 2.7.1.11
   CTP + D-fructose-6-phosphate <-> H+ + CDP + D-fructose-1,6-bisphosphate  (cytosol)
   Genes: 1256205_._3_._peg_._1398

198. D-mannose-6-phosphate aldose-ketose-isomerase, EC 5.3.1.8
   D-mannose-6-phosphate <-> D-fructose-6-phosphate  (cytosol)
   Genes: 1256205_._3_._peg_._765

199. D-glucose-6-phosphate aldose-ketose-isomerase, EC 5.3.1.9
   D-glucose-6-phosphate <-> D-fructose-6-phosphate  (cytosol)
   Genes: 1256205_._3_._peg_._2471

200. 12-methyl-tridecanoyl-ACP:malonyl-[acyl-carrier-protein] C-acyltransferase (decarboxylating), EC 2.3.1.0
   Malonyl-acyl-carrierprotein- + 12-methyl-tridecanoyl-ACP -> CO2 + ACP + 14-methyl-3-oxo-pentadecanoyl-ACP  (cytosol)
   Genes: 1256205_._3_._peg_._2008 and 1256205_._3_._peg_._2013

201. isohexadecanoyl-Diacylglycerol kinase, EC 2.7.1.107
   ATP + 1,2-Diisohexadecanoyl-sn-glycerol <-> ADP + 1,2-diisohexadecanoyl-sn-glycerol 3-phosphate  (cytosol)
   Genes: 1256205_._3_._peg_._1586

202. isohexadecanoyl-phosphatidate cytidylyltransferase, EC 2.7.7.41
   CTP + 1,2-diisohexadecanoyl-sn-glycerol 3-phosphate <-> PPi + H+ + CDP-1,2-diisohexadecanoylglycerol  (cytosol)
   Genes: 1256205_._3_._peg_._2586

203. palmitoyl-lipoteichoic acid synthesis (n=24), unlinked, D-alanine substituted
   24 ATP + 24 D-Alanine + Palmitoyllipoteichoic acid (n=24), linked, unsubstituted -> 24 PPi + 24 AMP + 48 H+ + Palmitoyllipoteichoic acid (n=24), linked, D-alanine substituted  (cytosol)
   Genes: 1256205_._3_._peg_._1457

204. isohexadecanoyl-lipoteichoic acid synthesis (n=24), unlinked, D-alanine substituted
   24 ATP + 24 D-Alanine + Isohexadecanoyllipoteichoic acid (n=24), linked, unsubstituted -> 24 PPi + 24 AMP + 48 H+ + Isohexadecanoyllipoteichoic acid (n=24), linked, D-alanine substituted  (cytosol)
   Genes: 1256205_._3_._peg_._1457

205. fatty-acid--CoA ligase (hexadecenoate), peroxisomal
   ATP + CoA + hexadecenoate -> PPi + AMP + Hexadecenoyl-CoA  (cytosol)
   Genes: 1256205_._3_._peg_._547

206. Maltodextrin glucosidase (dextrin)
   5 H2O + Dextrin -> 6 D-Glucose  (cytosol)
   Genes: 1256205_._3_._peg_._1058

207. anteisopentadecanoyl-lipoteichoic acid synthesis (n=24), linked, glucose substituted, EC 2.4.1.52
   24 UDP-glucose + Anteisopentadecanoyllipoteichoic acid (n=24), linked, unsubstituted <-> 24 UDP + Anteisopentadecanoyllipoteichoic acid (n=24), linked, glucose substituted  (cytosol)
   Genes: 1256205_._3_._peg_._1937 or 1256205_._3_._peg_._1938 or 1256205_._3_._peg_._1939

208. UDPglucosamine 4-epimerase, EC 5.1.3.16
   UDP-glucosamine <-> UDP-galactosamine  (cytosol)
   Genes: 1256205_._3_._peg_._1544 or 1256205_._3_._peg_._1724

209. Arbutin 6-phosphate glucohydrolase, EC 3.2.1.86
   H2O + Arbutin-6P <-> D-glucose-6-phosphate + Quinol  (cytosol)
   Genes: 1256205_._3_._peg_._2371 or 1256205_._3_._peg_._2893 or 1256205_._3_._peg_._43 or 1256205_._3_._peg_._964

210. 6-phospho-beta-glucosidase
   H2O + Salicin-6P -> D-glucose-6-phosphate + Saligenin  (cytosol)
   Genes: 1256205_._3_._peg_._2371 or 1256205_._3_._peg_._2893 or 1256205_._3_._peg_._43 or 1256205_._3_._peg_._964

211. teichuronic acid (n=45), unlinked, GalNAc-GlcA repeated
   45 UDPglucuronate + 45 UDP-N-acetyl-D-galactosamine <-> 45 UDP + 45 UMP + teichuronic acid (GlcA + GalNac, 45 repeating unit)  (cytosol)
   Genes: 1256205_._3_._peg_._650

212. ATP:erythritol 4-phosphotransferase, EC 2.7.1.27
   ATP + Phycite <-> ADP + D-Erythritol 4-phosphate  (cytosol)
   Genes: 1256205_._3_._peg_._2165 or 1256205_._3_._peg_._870

213. 3-Oxooctodecanoyl-ACP:malonyl-[acyl-carrier-protein] C-acyltransferase (decarboxylating), EC 2.3.1.0
   hexadecanoyl-acp + Malonyl-acyl-carrierprotein- -> CO2 + ACP + 3-Oxooctodecanoyl-ACP  (cytosol)
   Genes: 1256205_._3_._peg_._2008 and 1256205_._3_._peg_._2013

214. rxn04132
   H2O + 5-Hydroxyisourate -> CO2 + H+ + (R)-Allantoin  (cytosol)

215. L-Lactate dehydrogenase (menaquinone), EC 1.1.2.3
   L-Lactate + Menaquinone 8 -> Pyruvate + Menaquinol 8  (cytosol)
   Genes: 1256205_._3_._peg_._1026 or 1256205_._3_._peg_._1782 or 1256205_._3_._peg_._2457 or 1256205_._3_._peg_._796

216. ATP:viomycin O-phosphotransferase, EC 2.7.1.103
   ATP + Viomycin <-> ADP + H+ + O-Phosphoviomycin  (cytosol)
   Genes: 1256205_._3_._peg_._1586

217. anteisopentadecanoyl-Diacylglycerol kinase, EC 2.7.1.107
   ATP + 1,2-Dianteisopentadecanoyl-sn-glycerol <-> ADP + 1,2-dianteisopentadecanoyl-sn-glycerol 3-phosphate  (cytosol)
   Genes: 1256205_._3_._peg_._1586

218. anteisopentadecanoyl-phosphatidate cytidylyltransferase, EC 2.7.7.41
   CTP + 1,2-dianteisopentadecanoyl-sn-glycerol 3-phosphate <-> PPi + H+ + CDP-1,2-dianteisopentadecanoylglycerol  (cytosol)
   Genes: 1256205_._3_._peg_._2586

219. anteisopentadecanoyl-lipoteichoic acid synthesis (n=24), unlinked, D-alanine substituted
   24 ATP + 24 D-Alanine + Anteisopentadecanoyllipoteichoic acid (n=24), linked, unsubstituted -> 24 PPi + 24 AMP + 47 H+ + Anteisopentadecanoyllipoteichoic acid (n=24), linked, D-alanine substituted  (cytosol)
   Genes: 1256205_._3_._peg_._1457

220. Se-Adenosylselenohomocysteine hydrolase, EC 3.3.1.1
   H2O + Se-Adenosylselenohomocysteine <-> Adenosine + Selenohomocysteine  (cytosol)
   Genes: 1256205_._3_._peg_._194

221. ATP:protein-L-histidine N(pi)-phosphotransferase, EC 2.7.13.1
   ATP + Protein histidine <-> ADP + H+ + Protein N-pros-phosphohistidine  (cytosol)
   Genes: 1256205_._3_._peg_._2914 or 1256205_._3_._peg_._367

222. FACOAL140(ISO), EC 6.2.1.3
   ATP + CoA + fa1 -> PPi + AMP + fa1coa  (cytosol)
   Genes: 1256205_._3_._peg_._547

223. isotetradecanoyl-lipoteichoic acid synthesis (n=24), linked, glucose substituted, EC 2.4.1.52
   24 UDP-glucose + Isotetradecanoyllipoteichoic acid (n=24), linked, unsubstituted <-> 24 UDP + Isotetradecanoyllipoteichoic acid (n=24), linked, glucose substituted  (cytosol)
   Genes: 1256205_._3_._peg_._1937 or 1256205_._3_._peg_._1938 or 1256205_._3_._peg_._1939

224. rxn06750, EC 2.4.99.8
   CMP-N-acetylneuraminate + GM2 <-> CMP + H+ + GD2  (cytosol)
   Genes: 1256205_._3_._peg_._1614

225. PPTT, EC 2.5.1.-, 2.5.1.33
   Isopentenyldiphosphate + pendp -> PPi + H+ + all-trans-Hexaprenyl diphosphate  (cytosol)
   Genes: (1256205_._3_._peg_._2915 or 1256205_._3_._peg_._701 or 1256205_._3_._peg_._702) or 1256205_._3_._peg_._700

226. trans-hexaprenyltranstransferase, EC 2.5.1.-, 2.5.1.30
   Isopentenyldiphosphate + all-trans-Hexaprenyl diphosphate -> PPi + H+ + all-trans-Heptaprenyl diphosphate  (cytosol)
   Genes: (1256205_._3_._peg_._2915 or 1256205_._3_._peg_._701 or 1256205_._3_._peg_._702) and 1256205_._3_._peg_._700

227. rxn12008, EC 2.5.1.-
   Isopentenyldiphosphate + all-trans-Heptaprenyl diphosphate -> PPi + H+ + Farnesylfarnesylgeraniol  (cytosol)

228. [Protein]-L-serine epimerase, EC 5.1.1.16
   Protein serine <-> [Protein]-D-serine  (cytosol)
   Genes: 1256205_._3_._peg_._1459

229. FACOAL170(ISO), EC 6.2.1.3
   ATP + CoA + fa11 -> PPi + AMP + fa11coa  (cytosol)
   Genes: 1256205_._3_._peg_._547

230. CMP-N-acetylneuraminate:alpha-N-acetylneuraminyl-2,3-beta-D-galactoside alpha-2,8-N-acetylneuraminyltransferase, EC 2.4.99.8
   CMP-N-acetylneuraminate + alpha-N-Acetylneuraminyl-2,3-beta-D-galactosyl-R <-> CMP + H+ + alpha-N-Acetylneuraminyl-2,8-alpha-N-acetylneuraminyl-2,3-beta-D- galactosyl-R  (cytosol)
   Genes: 1256205_._3_._peg_._1614

231. S-Methyl-3-phospho-1-thio-D-glycerate phosphohydrolase, EC 3.1.3.14
   H2O + S-Methyl-3-phospho-1-thio-D-glycerate <-> Phosphate + H+ + S-Methyl-1-thio-D-glycerate  (cytosol)
   Genes: 1256205_._3_._peg_._1287

232. isohexadecanoyl-lipoteichoic acid synthesis (n=24), linked, glucose substituted, EC 2.4.1.52
   24 UDP-glucose + Isohexadecanoyllipoteichoic acid (n=24), linked, unsubstituted <-> 24 UDP + Isohexadecanoyllipoteichoic acid (n=24), linked, glucose substituted  (cytosol)
   Genes: 1256205_._3_._peg_._1937 or 1256205_._3_._peg_._1938 or 1256205_._3_._peg_._1939

233. Lysolecithin 2,3-acylmutase, EC 5.4.1.1
   3-Lysolecithin <-> 2-Lysolecithin  (cytosol)
   Genes: 1256205_._3_._peg_._1653 or 1256205_._3_._peg_._2232

234. FACOAL150(ISO), EC 6.2.1.3
   ATP + CoA + fa3 -> PPi + AMP + fa3coa  (cytosol)
   Genes: 1256205_._3_._peg_._547

235. Dihydrolipoamide:NAD+ oxidoreductase, EC 1.8.1.4
   NAD + Dihydrolipoamide <-> NADH + H+ + Lipoamide  (cytosol)
   Genes: 1256205_._3_._peg_._1843 or 1256205_._3_._peg_._2456

236. 2-oxoglutarate:[dihydrolipoyllysine-residue succinyltransferase]-lipoyllysine 2-oxidoreductase (decarboxylating, acceptor-succinylating), EC 1.2.4.2
   2-Oxoglutarate + H+ + Lipoamide <-> CO2 + S-Succinyldihydrolipoamide  (cytosol)
   Genes: 1256205_._3_._peg_._56

237. diacylglycerol kinase (n-C12:0), EC 2.7.1.107
   ATP + 1,2-Diacyl-sn-glycerol didodecanoyl <-> ADP + 1,2-didodecanoyl-sn-glycerol 3-phosphate  (cytosol)
   Genes: 1256205_._3_._peg_._1586

238. CDP-diacylglycerol synthetase (n-C12:0), EC 2.7.7.41
   CTP + 1,2-didodecanoyl-sn-glycerol 3-phosphate <-> PPi + H+ + CDP-1,2-didodecanoylglycerol  (cytosol)
   Genes: 1256205_._3_._peg_._2586

239. 6-phospho-beta-D-glucosyl-(1->4)-D-glucose 6-phosphoglucohydrolase, EC 3.2.1.86
   H2O + cellobiose 6-phoshate -> D-Glucose + D-glucose-6-phosphate  (cytosol)
   Genes: (1256205_._3_._peg_._2371 or 1256205_._3_._peg_._2893 or 1256205_._3_._peg_._43 or 1256205_._3_._peg_._964) or (1256205_._3_._peg_._2371 or 1256205_._3_._peg_._2893 or 1256205_._3_._peg_._43 or 1256205_._3_._peg_._964)

240. Undecaprenyl-diphospho-N-acetylmuramoyl-(N-acetylglucosamine)-, EC 6.3.1.2
   ATP + NH3 + Undecaprenyl-diphospho-N-acetylmuramoyl--N-acetylglucosamine-L-ala-D-glu-meso-2-6-diaminopimeloyl-D-ala-D-ala -> ADP + Phosphate + H+ + Undecaprenyl-diphospho-N-acetylmuramoyl-(N-acetylglucosamine)-L-alanyl-D-glutaminyl-meso-2,6-diaminopimeloyl-D-alanyl-D-alanine  (cytosol)
   Genes: 1256205_._3_._peg_._2882

241. rxn03931, EC 3.7.1.-
   H2O + DKDI -> H+ + DKH  (cytosol)
   Genes: 1256205_._3_._peg_._635

242. ATP:5-dehydro-2-deoxy-D-gluconate 6-phosphotransferase
   ATP + DKH <-> ADP + H+ + DKHP  (cytosol)
   Genes: 1256205_._3_._peg_._633 and 1256205_._3_._peg_._634

243. adenylate kinase (Inorganic triphosphate)
   AMP + Triphosphate <-> ADP + PPi  (cytosol)
   Genes: 1256205_._3_._peg_._519

244. rxn04133
   H2O + 5-Hydroxyisourate -> CO2 + H+ + Allantoin  (cytosol)

245. 8-methyl-nonanoyl-ACP:malonyl-[acyl-carrier-protein] C-acyltransferase (decarboxylating), EC 2.3.1.0
   Malonyl-acyl-carrierprotein- + 8-methyl-nonanoyl-ACP -> CO2 + ACP + 10-methyl-3-oxo-undecanoyl-ACP  (cytosol)
   Genes: 1256205_._3_._peg_._2008 and 1256205_._3_._peg_._2013

246. hydrogen peroxide reductase (thioredoxin), EC 1.11.1.-
   H2O2 + trdrd -> 2 H2O + trdox  (cytosol)
   Genes: Thioredoxin or Thioredoxin

247. Cystathionine L-homocysteine-lyase (deaminating), EC 4.4.1.8
   H2O + Cystathionine -> NH3 + Pyruvate + Homocysteine  (cytosol)
   Genes: 1256205_._3_._peg_._2969

248. isotetradecanoyl-Diacylglycerol kinase, EC 2.7.1.107
   ATP + 1,2-Diisotetradecanoyl-sn-glycerol <-> ADP + 1,2-diisotetradecanoyl-sn-glycerol 3-phosphate  (cytosol)
   Genes: 1256205_._3_._peg_._1586

249. isotetradecanoyl-phosphatidate cytidylyltransferase, EC 2.7.7.41
   CTP + 1,2-diisotetradecanoyl-sn-glycerol 3-phosphate <-> PPi + H+ + CDP-1,2-diisotetradecanoylglycerol  (cytosol)
   Genes: 1256205_._3_._peg_._2586

250. S-Alkyl-L-cysteine S-oxide alkyl-sulfenate-lyase, EC 4.4.1.4
   S-Alkyl-L-cysteine S-oxide <-> Dehydroalanine + Alkyl sulfenate  (cytosol)
   Genes: 1256205_._3_._peg_._2969

251. fatty-acid--CoA ligase (octadecenoate)
   ATP + CoA + octadecenoate -> PPi + AMP + Octadecenoyl-CoA  (cytosol)
   Genes: 1256205_._3_._peg_._547

252. diacylglycerol kinase (n-C14:0), EC 2.7.1.107
   ATP + 1,2-Diacyl-sn-glycerol ditetradecanoyl <-> ADP + 1,2-ditetradecanoyl-sn-glycerol 3-phosphate  (cytosol)
   Genes: 1256205_._3_._peg_._1586

253. CDP-diacylglycerol synthetase (n-C14:0), EC 2.7.7.41
   CTP + 1,2-ditetradecanoyl-sn-glycerol 3-phosphate <-> PPi + H+ + CDP-1,2-ditetradecanoylglycerol  (cytosol)
   Genes: 1256205_._3_._peg_._2586

254. 2-dehydropantoate formaldehyde-lyase (3-methyl-2-oxobutanoate-forming), EC 2.1.2.11, 4.1.2.12
   2-Dehydropantoate <-> Formaldehyde + 3-Methyl-2-oxobutanoate  (cytosol)
   Genes: 1256205_._3_._peg_._1538

255. formaldehyde:NAD+ oxidoreductase (mycothiol-formylating), EC 1.2.1.-, 1.2.1.66
   NAD + Formaldehyde + Mycothiol <-> NADH + H+ + S-Formylmycothiol  (cytosol)
   Genes: 1256205_._3_._peg_._425

256. 10-methyl-undecanoyl-ACP:malonyl-[acyl-carrier-protein] C-acyltransferase (decarboxylating), EC 2.3.1.0
   Malonyl-acyl-carrierprotein- + 10-methyl-undecanoyl-ACP -> CO2 + ACP + 12-methyl-3-oxo-tridecanoyl-ACP  (cytosol)
   Genes: 1256205_._3_._peg_._2008 and 1256205_._3_._peg_._2013

257. diacylglycerol kinase (n-C16:1), EC 2.7.1.107
   ATP + 1,2-Diacyl-sn-glycerol dihexadec-9-enoyl <-> ADP + 1,2-dihexadec-9-enoyl-sn-glycerol 3-phosphate  (cytosol)
   Genes: 1256205_._3_._peg_._1586

258. CDP-diacylglycerol synthetase (n-C16:1), EC 2.7.7.41
   CTP + 1,2-dihexadec-9-enoyl-sn-glycerol 3-phosphate <-> PPi + H+ + CDP-1,2-dihexadec-9-enoylglycerol  (cytosol)
   Genes: 1256205_._3_._peg_._2586

259. 2-octaprenyl-6-methoxyphenol hydroxylase
   O2 + 2-Octaprenyl-6-methoxyphenol -> H2O + 2-Octaprenyl-6-methoxy-1,4-benzoquinone  (cytosol)

260. Lysophospholipase L1 (2-acylglycerophosphoglycerol, n-C18:0) (periplasm), EC 3.1.1.5
   H+ + ocdca + Glycerophosphoglycerol -> H2O + 1-Acyl-sn-glycero-3-phosphoglycerol octadecanoyl  (cytosol)

261. Phospholipase A2 (phosphatidylglycerol, n-C18:0) (periplasm), EC 3.1.1.4
   H+ + ocdca + 1-Acyl-sn-glycero-3-phosphoglycerol octadecanoyl -> H2O + Phosphatidylglycerol dioctadecanoyl  (cytosol)

262. stearoyl-cardiolipin synthase
   2 Phosphatidylglycerol dioctadecanoyl -> Glycerol + Stearoylcardiolipin (B. subtilis)  (cytosol)

263. CDP-glycerol:poly(glycerophosphate) glycerophosphotransferase, EC 2.7.8.12
   45 CDPglycerol + N-Acetyl-beta-D-mannosaminyl-1,4-N-acetyl-D- glucosaminyldiphosphoundecaprenol -> 45 CMP + 45 H+ + Prenol-45n teichoic acid  (cytosol)

264. Poly(glycerol-phosphate) alpha-glucosyltransferase, EC 2.4.1.52
   45 UDP-glucose + Prenol-45n teichoic acid <-> 45 UDP + Prenol-45n teichoic acid-glucose substituted  (cytosol)
   Genes: 1256205_._3_._peg_._1937 or 1256205_._3_._peg_._1938 or 1256205_._3_._peg_._1939

265. D-alanine-poly(phosphoribitol) ligase, EC 6.1.1.13
   45 ATP + 45 D-Alanine + Prenol-45n teichoic acid -> 45 PPi + 45 AMP + 90 H+ + Prenol-45n teichoic acid-alanine substituted  (cytosol)
   Genes: 1256205_._3_._peg_._1454 and 1256205_._3_._peg_._1455 and 1256205_._3_._peg_._1457

266. isoheptadecanoyl-UDP-glucosyltransferase (monoglucosyl)
   UDP-glucose + 1,2-Diisoheptadecanoyl-sn-glycerol -> UDP + Monoglucosyl-1,2 diisoheptadecanoylglycerol  (cytosol)

267. isoheptadecanoyl-UDP-glucosyltransferase (diglucosyl)
   UDP-glucose + Monoglucosyl-1,2 diisoheptadecanoylglycerol -> UDP + Diglucosyl-1,2 diisoheptadecanoylglycerol  (cytosol)

268. isoheptadecanoyl-lipoteichoic acid synthesis (n=24), linked, unsubstituted, EC 2.7.8.12
   24 CDPglycerol + Diglucosyl-1,2 diisoheptadecanoylglycerol -> 24 CMP + 24 H+ + Isoheptadecanoyllipoteichoic acid (n=24), linked, unsubstituted  (cytosol)

269. isoheptadecanoyl-lipoteichoic acid synthesis (n=24), linked, glucose substituted, EC 2.4.1.52
   24 UDP-glucose + Isoheptadecanoyllipoteichoic acid (n=24), linked, unsubstituted <-> 24 UDP + Isoheptadecanoyllipoteichoic acid (n=24), linked, glucose substituted  (cytosol)
   Genes: 1256205_._3_._peg_._1937 or 1256205_._3_._peg_._1938 or 1256205_._3_._peg_._1939

270. isoheptadecanoyl-lipoteichoic acid synthesis (n=24), unlinked, D-alanine substituted
   24 ATP + 24 D-Alanine + Isoheptadecanoyllipoteichoic acid (n=24), linked, unsubstituted -> 24 PPi + 24 AMP + 48 H+ + Isoheptadecanoyllipoteichoic acid (n=24), linked, D-alanine substituted  (cytosol)
   Genes: 1256205_._3_._peg_._1457

271. isoheptadecanoyl-lipoteichoic acid synthesis (n=24), linked, N-acetylglucosamine substituted, EC 2.7.8.-
   24 UDP-N-acetylglucosamine + Isoheptadecanoyllipoteichoic acid (n=24), linked, unsubstituted -> 24 UDP + Isoheptadecanoyllipoteichoic acid (n=24), linked, N-acetyl-D-glucosamine  (cytosol)

272. Lysophospholipase L2 (2-acylglycerophosphoethanolamine, n-C18:0), EC 3.1.1.5
   H+ + Glycerophosphoethanolamine + ocdca -> H2O + 2-Acyl-sn-glycero-3-phosphoethanolamine (n-C18:0)  (cytosol)

273. Phospholipase A1 (phosphatidylethanolamine, n-C18:0) (periplasm), EC 3.1.1.32
   H+ + ocdca + 2-Acyl-sn-glycero-3-phosphoethanolamine (n-C18:0) -> H2O + phosphatidylethanolamine dioctadecanoyl  (cytosol)

274. 2-octaprenylphenol hydroxylase
   O2 + 2 2-Octaprenylphenol -> 2 2-Octaprenyl-6-hydroxyphenol  (cytosol)

275. anteisoheptadecanoyl-UDP-glucosyltransferase (monoglucosyl)
   UDP-glucose + 1,2-Dianteisoheptadecanoyl-sn-glycerol -> UDP + Monoglucosyl-1,2 dianteisoheptadecanoylglycerol  (cytosol)

276. anteisoheptadecanoyl-UDP-glucosyltransferase (diglucosyl)
   UDP-glucose + Monoglucosyl-1,2 dianteisoheptadecanoylglycerol -> UDP + Diglucosyl-1,2 dianteisoheptadecanoylglycerol  (cytosol)

277. anteisoheptadecanoyl-lipoteichoic acid synthesis (n=24), linked, unsubstituted, EC 2.7.8.12
   24 CDPglycerol + Diglucosyl-1,2 dianteisoheptadecanoylglycerol -> 24 CMP + 24 H+ + Anteisoheptadecanoyllipoteichoic acid (n=24), linked, unsubstituted  (cytosol)

278. anteisoheptadecanoyl-lipoteichoic acid synthesis (n=24), linked, glucose substituted, EC 2.4.1.52
   24 UDP-glucose + Anteisoheptadecanoyllipoteichoic acid (n=24), linked, unsubstituted <-> 24 UDP + Anteisoheptadecanoyllipoteichoic acid (n=24), linked, glucose substituted  (cytosol)
   Genes: 1256205_._3_._peg_._1937 or 1256205_._3_._peg_._1938 or 1256205_._3_._peg_._1939

279. anteisoheptadecanoyl-lipoteichoic acid synthesis (n=24), unlinked, D-alanine substituted
   24 ATP + 24 D-Alanine + Anteisoheptadecanoyllipoteichoic acid (n=24), linked, unsubstituted -> 24 PPi + 24 AMP + 48 H+ + Anteisoheptadecanoyllipoteichoic acid (n=24), linked, D-alanine substituted  (cytosol)
   Genes: 1256205_._3_._peg_._1457

280. anteisoheptadecanoyl-lipoteichoic acid synthesis (n=24), linked, N-acetylglucosamine substituted, EC 2.7.8.-
   24 UDP-N-acetylglucosamine + Anteisoheptadecanoyllipoteichoic acid (n=24), linked, unsubstituted -> 24 UDP + Anteisoheptadecanoyllipoteichoic acid (n=24), linked, N-acetyl-D-glucosamine  (cytosol)

281. stearoyl-UDP-glucosyltransferase (monoglucosyl)
   UDP-glucose + 1,2-Diacyl-sn-glycerol dioctadecanoyl -> UDP + Monoglucosyl-1,2 distearoylglycerol  (cytosol)

282. stearoyl-UDP-glucosyltransferase (diglucosyl)
   UDP-glucose + Monoglucosyl-1,2 distearoylglycerol -> UDP + Diglucosyl-1,2 distearoylglycerol  (cytosol)

283. stearoyl-lipoteichoic acid synthesis (n=24), linked, unsubstituted, EC 2.7.8.12
   24 CDPglycerol + Diglucosyl-1,2 distearoylglycerol -> 24 CMP + 24 H+ + Stearoyllipoteichoic acid (n=24), linked, unsubstituted  (cytosol)

284. stearoyl-lipoteichoic acid synthesis (n=24), linked, glucose substituted, EC 2.4.1.52
   24 UDP-glucose + Stearoyllipoteichoic acid (n=24), linked, unsubstituted <-> 24 UDP + Stearoyllipoteichoic acid (n=24), linked, glucose substituted  (cytosol)
   Genes: 1256205_._3_._peg_._1937 or 1256205_._3_._peg_._1938 or 1256205_._3_._peg_._1939

285. stearoyl-lipoteichoic acid synthesis (n=24), unlinked, D-alanine substituted
   24 ATP + 24 D-Alanine + Stearoyllipoteichoic acid (n=24), linked, unsubstituted -> 24 PPi + 24 AMP + 48 H+ + Stearoyllipoteichoic acid (n=24), linked, D-alanine substituted  (cytosol)
   Genes: 1256205_._3_._peg_._1457

286. stearoyl-lipoteichoic acid synthesis (n=24), linked, N-acetylglucosamine substituted, EC 2.7.8.-
   24 UDP-N-acetylglucosamine + Stearoyllipoteichoic acid (n=24), linked, unsubstituted -> 24 UDP + Stearoyllipoteichoic acid (n=24), linked, N-acetyl-D-glucosamine  (cytosol)

287. Adenosine 3',5'-bisphosphate 3'-phosphohydrolase, EC 3.1.3.7
   H2O + Adenosine 3-5-bisphosphate -> Phosphate + AMP  (cytosol)

288. TECA4S
   H2O + 30 UDP-glucose + 30 UDP-N-acetyl-D-galactosamine -> 30 UDP + 30 H+ + 30 UMP + tcam  (cytosol)

289. Methyltransferase, EC 2.1.1.-
   S-Adenosyl-L-methionine + Tetrahydropteroyltri-L-glutamate -> S-Adenosyl-homocysteine + H+ + 5-Methyltetrahydropteroyltri-L-glutamate  (cytosol)
   Genes: 1256205_._3_._peg_._1036

290. S-adenosylmethione:2-demthylmenaquinone methyltransferase (menaquinone 7)
   S-Adenosyl-homocysteine + H+ + Menaquinone 7 -> S-Adenosyl-L-methionine + 2dmmq7  (cytosol)

291. 1,4-dihydroxy-2-naphthoate octaprenyltransferase
   NADH + CO2 + PPi + H+ + 2dmmq7 -> NAD + 1-4-Dihydroxy-2-naphthoate + all-trans-Heptaprenyl diphosphate  (cytosol)

292. biotin-carboxyl-carrier-protein:carbon-dioxide ligase (ADP-forming), EC 6.3.4.14
   ATP + H2CO3 + Holo-[carboxylase] <-> ADP + Phosphate + H+ + Carboxybiotin-carboxyl-carrier protein  (cytosol)
   Genes: 1256205_._3_._peg_._2005 and 1256205_._3_._peg_._2007

293. Acetyl-CoA:carbon-dioxide ligase (ADP-forming), EC 6.4.1.2
   Acetyl-CoA + Carboxybiotin-carboxyl-carrier protein -> Malonyl-CoA + Holo-[carboxylase]  (cytosol)
   Genes: 1256205_._3_._peg_._2003 and 1256205_._3_._peg_._2004

294. glycogen synthase (ADPGlc), EC 2.4.1.21
   ADPglucose + glycogen(n-1) <-> ADP + Glycogen  (cytosol)
   Genes: 1256205_._3_._peg_._1901

295. 1,4-alpha-glucan-branching enzyme
   Phosphate + Glycogen <-> Glucose-1-phosphate + glycogen(n-1)  (cytosol)
   Genes: 1256205_._3_._peg_._2952 or 1256205_._3_._peg_._2953